One subsystem of META-1 (Salb-GEM), a genome-scale metabolic model of Streptomyces albus J1074: 3 reactions and 4 genes.

- beta-D-galactopyranose <-> alpha-D-galactopyranose in the system. mutarotase;galactose-1-epimerase;Aldose 1-epimerase;aldose-1-epimerase (EC 5.1.3.3), encoded by AGI88062.1.
- alpha-D-galactopyranose + ATP <-> ADP + alpha-D-galactose 1-phosphate + H+ in the system. galactokinase (EC 2.7.1.6), encoded by AGI88452.1.
- alpha-D-glucopyranose 1-phosphate <-> D-glucose-6-phosphate in the system. phosphoglucomutase;alpha-phosphoglucomutase (EC 5.4.2.2), encoded by AGI90346.1 or AGI91888.1.

Subsystem: D-galactose degradation V (Leloir pathway)